A KEGG organism pathway
Organism: Escherichia coli LF82 (Prokaryotes > Bacteria > Enterobacteria > Escherichia)
Derived from the reference map by orthology, which does not show that the pathway is active here.

[Reaction sequence 1]
(1) Nitrate => Nitrite. Nitrite + Acceptor + H2O <=> Nitrate + Reduced acceptor (R00798, EC 1.7.99.-). Catalysed by nitrate reductase / nitrite oxidoreductase, alpha subunit: narG (LF82_1459), narZ (LF82_1472); nitrate reductase / nitrite oxidoreductase, beta subunit: narH (LF82_1460), narY (LF82_1471); nitrate reductase gamma subunit: nari (LF82_1461), narV (LF82_1468); nitrate reductase (cytochrome): napA (LF82_1452); nitrate reductase (cytochrome), electron transfer subunit: napB (LF82_1453). Alternatively: Nitrate + Hydroquinone <=> Nitrite + Quinone + H2O (R09497, EC 1.7.5.1). Catalysed by nitrate reductase / nitrite oxidoreductase, alpha subunit: narG, narZ; nitrate reductase / nitrite oxidoreductase, beta subunit: narH, narY; nitrate reductase gamma subunit: nari, narV. Alternatively: 2 Ferrocytochrome + Nitrate <=> 2 Ferricytochrome + Nitrite + H2O (R03071, EC 1.9.6.1). Catalysed by nitrate reductase (cytochrome): napA.
(2) Nitrite => Ammonia. Ammonia + 3 NAD+ + 2 H2O <=> Nitrite + 3 NADH + 3 H+ (R00787, EC 1.7.1.15). Catalysed by nitrite reductase (NADH) large subunit: nirB (LF82_1495); nitrite reductase (NADH) small subunit: nirD (LF82_1497). Alternatively: Ammonia + 2 H2O + 6 Ferricytochrome c <=> Nitrite + 6 Ferrocytochrome c + 6 H+ (R05712, EC 1.7.2.2). Catalysed by nitrite reductase (cytochrome c-552): nrfA (LF82_1520).

This pathway is Nitrogen cycle - Escherichia coli LF82.
KEGG pathway elf01310
Class: Pathway map

[Modules complete in this genome]
- Dissimilatory nitrate reduction, nitrate => ammonia (M00530)
